Protein assembly in Homo sapiens
Subsystem of blankName (saracardoso/Metabolic_Models), a genome-scale metabolic model of Homo sapiens. It holds 24 reactions and 13 genes.

1. MAR05151
   1827 ATP + 13 glycyl-tRNA(gly) + 1828 H2O + 63 L-alanyl-tRNA(ala) + 27 L-arginyl-tRNA(arg) + 17 L-asparaginyl-tRNA(asn) + 36 L-aspartyl-tRNA(asp) + 35 L-cysteinyl-tRNA(cys) + 20 L-glutaminyl-tRNA(gln) + 62 L-glutamyl-tRNA(glu) + 16 L-histidyl-tRNA(his) + 9 L-isoleucyl-tRNA(ile) + 64 L-leucyl-tRNA(leu) + 60 L-lysyl-tRNA(lys) + 7 L-methionyl-tRNA(met) + 35 L-phenylalanyl-tRNA(phe) + 24 L-prolyl-tRNA(pro) + 28 L-seryl-tRNA(ser) + 29 L-threonyl-tRNA(thr) + 2 L-tryptophanyl-tRNA(trp) + 19 L-tyrosyl-tRNA(tyr) + 43 L-valyl-tRNA(val) → 1827 ADP + albumin + 2425 H+ + 1827 Pi + 63 tRNA(ala) + 27 tRNA(arg) + 17 tRNA(asn) + 36 tRNA(asp) + 35 tRNA(cys) + 20 tRNA(gln) + 62 tRNA(glu) + 13 tRNA(gly) + 16 tRNA(his) + 9 tRNA(ile) + 64 tRNA(leu) + 60 tRNA(lys) + 7 tRNA(met) + 35 tRNA(phe) + 24 tRNA(pro) + 28 tRNA(ser) + 29 tRNA(thr) + 2 tRNA(trp) + 19 tRNA(tyr) + 43 tRNA(val)  (cytosol)
   Genes: ALB Closed in the default model.

2. MAR05152
   1269 ATP + 16 glycyl-tRNA(gly) + 1270 H2O + 34 L-alanyl-tRNA(ala) + 16 L-arginyl-tRNA(arg) + 19 L-asparaginyl-tRNA(asn) + 25 L-aspartyl-tRNA(asp) + 3 L-cysteinyl-tRNA(cys) + 17 L-glutaminyl-tRNA(gln) + 29 L-glutamyl-tRNA(glu) + 9 L-histidyl-tRNA(his) + 20 L-isoleucyl-tRNA(ile) + 59 L-leucyl-tRNA(leu) + 26 L-lysyl-tRNA(lys) + 14 L-methionyl-tRNA(met) + 25 L-phenylalanyl-tRNA(phe) + 16 L-prolyl-tRNA(pro) + 30 L-seryl-tRNA(ser) + 29 L-threonyl-tRNA(thr) + 3 L-tryptophanyl-tRNA(trp) + 9 L-tyrosyl-tRNA(tyr) + 24 L-valyl-tRNA(val) → 1269 ADP + antichymotrypsin + 1680 H+ + 1269 Pi + 34 tRNA(ala) + 16 tRNA(arg) + 19 tRNA(asn) + 25 tRNA(asp) + 3 tRNA(cys) + 17 tRNA(gln) + 29 tRNA(glu) + 16 tRNA(gly) + 9 tRNA(his) + 20 tRNA(ile) + 59 tRNA(leu) + 26 tRNA(lys) + 14 tRNA(met) + 25 tRNA(phe) + 16 tRNA(pro) + 30 tRNA(ser) + 29 tRNA(thr) + 3 tRNA(trp) + 9 tRNA(tyr) + 24 tRNA(val)  (cytosol)
   Genes: SERPINA3 Closed in the default model.

3. MAR05153
   1254 ATP + 24 glycyl-tRNA(gly) + 1255 H2O + 26 L-alanyl-tRNA(ala) + 7 L-arginyl-tRNA(arg) + 19 L-asparaginyl-tRNA(asn) + 24 L-aspartyl-tRNA(asp) + 3 L-cysteinyl-tRNA(cys) + 18 L-glutaminyl-tRNA(gln) + 32 L-glutamyl-tRNA(glu) + 13 L-histidyl-tRNA(his) + 20 L-isoleucyl-tRNA(ile) + 51 L-leucyl-tRNA(leu) + 34 L-lysyl-tRNA(lys) + 10 L-methionyl-tRNA(met) + 27 L-phenylalanyl-tRNA(phe) + 19 L-prolyl-tRNA(pro) + 25 L-seryl-tRNA(ser) + 30 L-threonyl-tRNA(thr) + 3 L-tryptophanyl-tRNA(trp) + 6 L-tyrosyl-tRNA(tyr) + 27 L-valyl-tRNA(val) → 1254 ADP + antitrypsin + 1657 H+ + 1254 Pi + 26 tRNA(ala) + 7 tRNA(arg) + 19 tRNA(asn) + 24 tRNA(asp) + 3 tRNA(cys) + 18 tRNA(gln) + 32 tRNA(glu) + 24 tRNA(gly) + 13 tRNA(his) + 20 tRNA(ile) + 51 tRNA(leu) + 34 tRNA(lys) + 10 tRNA(met) + 27 tRNA(phe) + 19 tRNA(pro) + 25 tRNA(ser) + 30 tRNA(thr) + 3 tRNA(trp) + 6 tRNA(tyr) + 27 tRNA(val)  (cytosol)
   Genes: SERPINA1 Closed in the default model.

4. MAR05154
   13683 ATP + 207 glycyl-tRNA(gly) + 13684 H2O + 275 L-alanyl-tRNA(ala) + 150 L-arginyl-tRNA(arg) + 247 L-asparaginyl-tRNA(asn) + 233 L-aspartyl-tRNA(asp) + 25 L-cysteinyl-tRNA(cys) + 230 L-glutaminyl-tRNA(gln) + 298 L-glutamyl-tRNA(glu) + 115 L-histidyl-tRNA(his) + 285 L-isoleucyl-tRNA(ile) + 533 L-leucyl-tRNA(leu) + 357 L-lysyl-tRNA(lys) + 79 L-methionyl-tRNA(met) + 224 L-phenylalanyl-tRNA(phe) + 171 L-prolyl-tRNA(pro) + 392 L-seryl-tRNA(ser) + 300 L-threonyl-tRNA(thr) + 37 L-tryptophanyl-tRNA(trp) + 151 L-tyrosyl-tRNA(tyr) + 252 L-valyl-tRNA(val) → 13683 ADP + apoB100 + 18220 H+ + 13683 Pi + 275 tRNA(ala) + 150 tRNA(arg) + 247 tRNA(asn) + 233 tRNA(asp) + 25 tRNA(cys) + 230 tRNA(gln) + 298 tRNA(glu) + 207 tRNA(gly) + 115 tRNA(his) + 285 tRNA(ile) + 533 tRNA(leu) + 357 tRNA(lys) + 79 tRNA(met) + 224 tRNA(phe) + 171 tRNA(pro) + 392 tRNA(ser) + 300 tRNA(thr) + 37 tRNA(trp) + 151 tRNA(tyr) + 252 tRNA(val)  (cytosol)
   Genes: APOB Closed in the default model.

5. MAR05155
   372 ATP + 6 glycyl-tRNA(gly) + 373 H2O + 11 L-alanyl-tRNA(ala) + 9 L-arginyl-tRNA(arg) + L-asparaginyl-tRNA(asn) + 8 L-aspartyl-tRNA(asp) + 2 L-cysteinyl-tRNA(cys) + 7 L-glutaminyl-tRNA(gln) + 5 L-glutamyl-tRNA(glu) + L-histidyl-tRNA(his) + 4 L-isoleucyl-tRNA(ile) + 20 L-leucyl-tRNA(leu) + 4 L-lysyl-tRNA(lys) + 5 L-methionyl-tRNA(met) + 3 L-phenylalanyl-tRNA(phe) + 9 L-prolyl-tRNA(pro) + 8 L-seryl-tRNA(ser) + 6 L-threonyl-tRNA(thr) + 4 L-tyrosyl-tRNA(tyr) + 11 L-valyl-tRNA(val) → 372 ADP + apo-[ACP] + 496 H+ + 372 Pi + 11 tRNA(ala) + 9 tRNA(arg) + tRNA(asn) + 8 tRNA(asp) + 2 tRNA(cys) + 7 tRNA(gln) + 5 tRNA(glu) + 6 tRNA(gly) + tRNA(his) + 4 tRNA(ile) + 20 tRNA(leu) + 4 tRNA(lys) + 5 tRNA(met) + 3 tRNA(phe) + 9 tRNA(pro) + 8 tRNA(ser) + 6 tRNA(thr) + 4 tRNA(tyr) + 11 tRNA(val)  (cytosol) Closed in the default model.

6. MAR05156
   261 ATP + 3 glycyl-tRNA(gly) + 262 H2O + 3 L-alanyl-tRNA(ala) + L-arginyl-tRNA(arg) + L-asparaginyl-tRNA(asn) + 13 L-aspartyl-tRNA(asp) + L-cysteinyl-tRNA(cys) + 3 L-glutaminyl-tRNA(gln) + 9 L-glutamyl-tRNA(glu) + L-histidyl-tRNA(his) + 8 L-isoleucyl-tRNA(ile) + 10 L-leucyl-tRNA(leu) + 7 L-lysyl-tRNA(lys) + 5 L-methionyl-tRNA(met) + 3 L-phenylalanyl-tRNA(phe) + 5 L-prolyl-tRNA(pro) + 3 L-seryl-tRNA(ser) + L-threonyl-tRNA(thr) + 4 L-tyrosyl-tRNA(tyr) + 6 L-valyl-tRNA(val) → 261 ADP + 334 H+ + mitoApo-[ACP] + 261 Pi + 3 tRNA(ala) + tRNA(arg) + tRNA(asn) + 13 tRNA(asp) + tRNA(cys) + 3 tRNA(gln) + 9 tRNA(glu) + 3 tRNA(gly) + tRNA(his) + 8 tRNA(ile) + 10 tRNA(leu) + 7 tRNA(lys) + 5 tRNA(met) + 3 tRNA(phe) + 5 tRNA(pro) + 3 tRNA(ser) + tRNA(thr) + 4 tRNA(tyr) + 6 tRNA(val)  (cytosol) Closed in the default model.

7. MAR05157
   249 ATP + 3 glycyl-tRNA(gly) + 250 H2O + 5 L-alanyl-tRNA(ala) + 4 L-arginyl-tRNA(arg) + L-asparaginyl-tRNA(asn) + 4 L-aspartyl-tRNA(asp) + 3 L-glutaminyl-tRNA(gln) + 8 L-glutamyl-tRNA(glu) + 4 L-isoleucyl-tRNA(ile) + 12 L-leucyl-tRNA(leu) + 9 L-lysyl-tRNA(lys) + 2 L-methionyl-tRNA(met) + 4 L-phenylalanyl-tRNA(phe) + 4 L-prolyl-tRNA(pro) + 9 L-seryl-tRNA(ser) + 3 L-threonyl-tRNA(thr) + L-tryptophanyl-tRNA(trp) + 7 L-valyl-tRNA(val) → 249 ADP + apoC1 + 333 H+ + 249 Pi + 5 tRNA(ala) + 4 tRNA(arg) + tRNA(asn) + 4 tRNA(asp) + 3 tRNA(gln) + 8 tRNA(glu) + 3 tRNA(gly) + 4 tRNA(ile) + 12 tRNA(leu) + 9 tRNA(lys) + 2 tRNA(met) + 4 tRNA(phe) + 4 tRNA(pro) + 9 tRNA(ser) + 3 tRNA(thr) + tRNA(trp) + 7 tRNA(val)  (cytosol)
   Genes: APOC1

8. MAR05158
   303 ATP + 5 glycyl-tRNA(gly) + 304 H2O + 7 L-alanyl-tRNA(ala) + 2 L-arginyl-tRNA(arg) + L-asparaginyl-tRNA(asn) + 4 L-aspartyl-tRNA(asp) + 8 L-glutaminyl-tRNA(gln) + 8 L-glutamyl-tRNA(glu) + L-isoleucyl-tRNA(ile) + 15 L-leucyl-tRNA(leu) + 6 L-lysyl-tRNA(lys) + 3 L-methionyl-tRNA(met) + 4 L-phenylalanyl-tRNA(phe) + 5 L-prolyl-tRNA(pro) + 9 L-seryl-tRNA(ser) + 10 L-threonyl-tRNA(thr) + L-tryptophanyl-tRNA(trp) + 5 L-tyrosyl-tRNA(tyr) + 7 L-valyl-tRNA(val) → 303 ADP + apoC2 + 400 H+ + 303 Pi + 7 tRNA(ala) + 2 tRNA(arg) + tRNA(asn) + 4 tRNA(asp) + 8 tRNA(gln) + 8 tRNA(glu) + 5 tRNA(gly) + tRNA(ile) + 15 tRNA(leu) + 6 tRNA(lys) + 3 tRNA(met) + 4 tRNA(phe) + 5 tRNA(pro) + 9 tRNA(ser) + 10 tRNA(thr) + tRNA(trp) + 5 tRNA(tyr) + 7 tRNA(val)  (cytosol)
   Genes: APOC2 Closed in the default model.

9. MAR05159
   297 ATP + 3 glycyl-tRNA(gly) + 298 H2O + 15 L-alanyl-tRNA(ala) + 4 L-arginyl-tRNA(arg) + 7 L-aspartyl-tRNA(asp) + 6 L-glutaminyl-tRNA(gln) + 5 L-glutamyl-tRNA(glu) + L-histidyl-tRNA(his) + 11 L-leucyl-tRNA(leu) + 6 L-lysyl-tRNA(lys) + 3 L-methionyl-tRNA(met) + 4 L-phenylalanyl-tRNA(phe) + 3 L-prolyl-tRNA(pro) + 12 L-seryl-tRNA(ser) + 5 L-threonyl-tRNA(thr) + 3 L-tryptophanyl-tRNA(trp) + 2 L-tyrosyl-tRNA(tyr) + 9 L-valyl-tRNA(val) → 297 ADP + apoC3 + 394 H+ + 297 Pi + 15 tRNA(ala) + 4 tRNA(arg) + 7 tRNA(asp) + 6 tRNA(gln) + 5 tRNA(glu) + 3 tRNA(gly) + tRNA(his) + 11 tRNA(leu) + 6 tRNA(lys) + 3 tRNA(met) + 4 tRNA(phe) + 3 tRNA(pro) + 12 tRNA(ser) + 5 tRNA(thr) + 3 tRNA(trp) + 2 tRNA(tyr) + 9 tRNA(val)  (cytosol)
   Genes: APOC3 Closed in the default model.

10. MAR05160
   8022 ATP + 262 glycyl-tRNA(gly) + 8023 H2O + 134 L-alanyl-tRNA(ala) + 134 L-arginyl-tRNA(arg) + 138 L-asparaginyl-tRNA(asn) + 176 L-aspartyl-tRNA(asp) + 48 L-cysteinyl-tRNA(cys) + 110 L-glutaminyl-tRNA(gln) + 186 L-glutamyl-tRNA(glu) + 62 L-histidyl-tRNA(his) + 104 L-isoleucyl-tRNA(ile) + 166 L-leucyl-tRNA(leu) + 154 L-lysyl-tRNA(lys) + 48 L-methionyl-tRNA(met) + 98 L-phenylalanyl-tRNA(phe) + 114 L-prolyl-tRNA(pro) + 278 L-seryl-tRNA(ser) + 182 L-threonyl-tRNA(thr) + 60 L-tryptophanyl-tRNA(trp) + 98 L-tyrosyl-tRNA(tyr) + 122 L-valyl-tRNA(val) → 8022 ADP + fibrinogen + 10622 H+ + 8022 Pi + 134 tRNA(ala) + 134 tRNA(arg) + 138 tRNA(asn) + 176 tRNA(asp) + 48 tRNA(cys) + 110 tRNA(gln) + 186 tRNA(glu) + 262 tRNA(gly) + 62 tRNA(his) + 104 tRNA(ile) + 166 tRNA(leu) + 154 tRNA(lys) + 48 tRNA(met) + 98 tRNA(phe) + 114 tRNA(pro) + 278 tRNA(ser) + 182 tRNA(thr) + 60 tRNA(trp) + 98 tRNA(tyr) + 122 tRNA(val)  (cytosol)
   Genes: FGA Closed in the default model.

11. MAR05161
   1218 ATP + 31 glycyl-tRNA(gly) + 1219 H2O + 30 L-alanyl-tRNA(ala) + 9 L-arginyl-tRNA(arg) + 21 L-asparaginyl-tRNA(asn) + 25 L-aspartyl-tRNA(asp) + 12 L-cysteinyl-tRNA(cys) + 17 L-glutaminyl-tRNA(gln) + 25 L-glutamyl-tRNA(glu) + 13 L-histidyl-tRNA(his) + 18 L-isoleucyl-tRNA(ile) + 31 L-leucyl-tRNA(leu) + 35 L-lysyl-tRNA(lys) + 5 L-methionyl-tRNA(met) + 8 L-phenylalanyl-tRNA(phe) + 21 L-prolyl-tRNA(pro) + 18 L-seryl-tRNA(ser) + 22 L-threonyl-tRNA(thr) + 8 L-tryptophanyl-tRNA(trp) + 21 L-tyrosyl-tRNA(tyr) + 36 L-valyl-tRNA(val) → 1218 ADP + 1618 H+ + haptoglobin + 1218 Pi + 30 tRNA(ala) + 9 tRNA(arg) + 21 tRNA(asn) + 25 tRNA(asp) + 12 tRNA(cys) + 17 tRNA(gln) + 25 tRNA(glu) + 31 tRNA(gly) + 13 tRNA(his) + 18 tRNA(ile) + 31 tRNA(leu) + 35 tRNA(lys) + 5 tRNA(met) + 8 tRNA(phe) + 21 tRNA(pro) + 18 tRNA(ser) + 22 tRNA(thr) + 8 tRNA(trp) + 21 tRNA(tyr) + 36 tRNA(val)  (cytosol) Closed in the default model.

12. MAR05162
   2430 ATP + 62 glycyl-tRNA(gly) + 2431 H2O + 37 L-alanyl-tRNA(ala) + 42 L-arginyl-tRNA(arg) + 40 L-asparaginyl-tRNA(asn) + 36 L-aspartyl-tRNA(asp) + 48 L-cysteinyl-tRNA(cys) + 31 L-glutaminyl-tRNA(gln) + 56 L-glutamyl-tRNA(glu) + 24 L-histidyl-tRNA(his) + 22 L-isoleucyl-tRNA(ile) + 48 L-leucyl-tRNA(leu) + 49 L-lysyl-tRNA(lys) + 11 L-methionyl-tRNA(met) + 21 L-phenylalanyl-tRNA(phe) + 69 L-prolyl-tRNA(pro) + 56 L-seryl-tRNA(ser) + 61 L-threonyl-tRNA(thr) + 19 L-tryptophanyl-tRNA(trp) + 30 L-tyrosyl-tRNA(tyr) + 48 L-valyl-tRNA(val) → 2430 ADP + 3239 H+ + 2430 Pi + plasminogen + 37 tRNA(ala) + 42 tRNA(arg) + 40 tRNA(asn) + 36 tRNA(asp) + 48 tRNA(cys) + 31 tRNA(gln) + 56 tRNA(glu) + 62 tRNA(gly) + 24 tRNA(his) + 22 tRNA(ile) + 48 tRNA(leu) + 49 tRNA(lys) + 11 tRNA(met) + 21 tRNA(phe) + 69 tRNA(pro) + 56 tRNA(ser) + 61 tRNA(thr) + 19 tRNA(trp) + 30 tRNA(tyr) + 48 tRNA(val)  (cytosol)
   Genes: PLG Closed in the default model.

13. MAR05163
   1866 ATP + 49 glycyl-tRNA(gly) + 1867 H2O + 42 L-alanyl-tRNA(ala) + 44 L-arginyl-tRNA(arg) + 25 L-asparaginyl-tRNA(asn) + 35 L-aspartyl-tRNA(asp) + 26 L-cysteinyl-tRNA(cys) + 26 L-glutaminyl-tRNA(gln) + 51 L-glutamyl-tRNA(glu) + 13 L-histidyl-tRNA(his) + 22 L-isoleucyl-tRNA(ile) + 51 L-leucyl-tRNA(leu) + 29 L-lysyl-tRNA(lys) + 9 L-methionyl-tRNA(met) + 21 L-phenylalanyl-tRNA(phe) + 33 L-prolyl-tRNA(pro) + 38 L-seryl-tRNA(ser) + 36 L-threonyl-tRNA(thr) + 14 L-tryptophanyl-tRNA(trp) + 21 L-tyrosyl-tRNA(tyr) + 37 L-valyl-tRNA(val) → 1866 ADP + 2475 H+ + 1866 Pi + prothrombin + 42 tRNA(ala) + 44 tRNA(arg) + 25 tRNA(asn) + 35 tRNA(asp) + 26 tRNA(cys) + 26 tRNA(gln) + 51 tRNA(glu) + 49 tRNA(gly) + 13 tRNA(his) + 22 tRNA(ile) + 51 tRNA(leu) + 29 tRNA(lys) + 9 tRNA(met) + 21 tRNA(phe) + 33 tRNA(pro) + 38 tRNA(ser) + 36 tRNA(thr) + 14 tRNA(trp) + 21 tRNA(tyr) + 37 tRNA(val)  (cytosol)
   Genes: F2 Closed in the default model.

14. MAR05164
   2094 ATP + 52 glycyl-tRNA(gly) + 2095 H2O + 61 L-alanyl-tRNA(ala) + 27 L-arginyl-tRNA(arg) + 34 L-asparaginyl-tRNA(asn) + 45 L-aspartyl-tRNA(asp) + 40 L-cysteinyl-tRNA(cys) + 17 L-glutaminyl-tRNA(gln) + 42 L-glutamyl-tRNA(glu) + 19 L-histidyl-tRNA(his) + 15 L-isoleucyl-tRNA(ile) + 65 L-leucyl-tRNA(leu) + 58 L-lysyl-tRNA(lys) + 10 L-methionyl-tRNA(met) + 28 L-phenylalanyl-tRNA(phe) + 32 L-prolyl-tRNA(pro) + 41 L-seryl-tRNA(ser) + 30 L-threonyl-tRNA(thr) + 8 L-tryptophanyl-tRNA(trp) + 26 L-tyrosyl-tRNA(tyr) + 48 L-valyl-tRNA(val) → MAM00186c + 2094 ADP + 2790 H+ + 2094 Pi + 61 tRNA(ala) + 27 tRNA(arg) + 34 tRNA(asn) + 45 tRNA(asp) + 40 tRNA(cys) + 17 tRNA(gln) + 42 tRNA(glu) + 52 tRNA(gly) + 19 tRNA(his) + 15 tRNA(ile) + 65 tRNA(leu) + 58 tRNA(lys) + 10 tRNA(met) + 28 tRNA(phe) + 32 tRNA(pro) + 41 tRNA(ser) + 30 tRNA(thr) + 8 tRNA(trp) + 26 tRNA(tyr) + 48 tRNA(val)  (cytosol)
   Genes: TFRC

15. MAR05165
   951 ATP + 18 glycyl-tRNA(gly) + 952 H2O + 39 L-alanyl-tRNA(ala) + 34 L-arginyl-tRNA(arg) + L-asparaginyl-tRNA(asn) + 11 L-aspartyl-tRNA(asp) + 2 L-cysteinyl-tRNA(cys) + 32 L-glutaminyl-tRNA(gln) + 40 L-glutamyl-tRNA(glu) + 2 L-histidyl-tRNA(his) + 2 L-isoleucyl-tRNA(ile) + 41 L-leucyl-tRNA(leu) + 13 L-lysyl-tRNA(lys) + 8 L-methionyl-tRNA(met) + 4 L-phenylalanyl-tRNA(phe) + 8 L-prolyl-tRNA(pro) + 14 L-seryl-tRNA(ser) + 12 L-threonyl-tRNA(thr) + 8 L-tryptophanyl-tRNA(trp) + 4 L-tyrosyl-tRNA(tyr) + 24 L-valyl-tRNA(val) → 951 ADP + apoE + 1264 H+ + 951 Pi + 39 tRNA(ala) + 34 tRNA(arg) + tRNA(asn) + 11 tRNA(asp) + 2 tRNA(cys) + 32 tRNA(gln) + 40 tRNA(glu) + 18 tRNA(gly) + 2 tRNA(his) + 2 tRNA(ile) + 41 tRNA(leu) + 13 tRNA(lys) + 8 tRNA(met) + 4 tRNA(phe) + 8 tRNA(pro) + 14 tRNA(ser) + 12 tRNA(thr) + 8 tRNA(trp) + 4 tRNA(tyr) + 24 tRNA(val)  (cytosol)
   Genes: APOE

16. MAR05166, EC 3.4.24.19
   801 ATP + 11 glycyl-tRNA(gly) + 802 H2O + 23 L-alanyl-tRNA(ala) + 17 L-arginyl-tRNA(arg) + 5 L-asparaginyl-tRNA(asn) + 16 L-aspartyl-tRNA(asp) + 19 L-glutaminyl-tRNA(gln) + 30 L-glutamyl-tRNA(glu) + 6 L-histidyl-tRNA(his) + 41 L-leucyl-tRNA(leu) + 22 L-lysyl-tRNA(lys) + 4 L-methionyl-tRNA(met) + 8 L-phenylalanyl-tRNA(phe) + 10 L-prolyl-tRNA(pro) + 16 L-seryl-tRNA(ser) + 12 L-threonyl-tRNA(thr) + 5 L-tryptophanyl-tRNA(trp) + 7 L-tyrosyl-tRNA(tyr) + 15 L-valyl-tRNA(val) → 801 ADP + apoA1 + 1061 H+ + 801 Pi + 23 tRNA(ala) + 17 tRNA(arg) + 5 tRNA(asn) + 16 tRNA(asp) + 19 tRNA(gln) + 30 tRNA(glu) + 11 tRNA(gly) + 6 tRNA(his) + 41 tRNA(leu) + 22 tRNA(lys) + 4 tRNA(met) + 8 tRNA(phe) + 10 tRNA(pro) + 16 tRNA(ser) + 12 tRNA(thr) + 5 tRNA(trp) + 7 tRNA(tyr) + 15 tRNA(val)  (cytosol)
   Genes: BMP1

17. MAR05167
   315 ATP + 5 glycyl-tRNA(gly) + 316 H2O + 8 L-alanyl-tRNA(ala) + 3 L-asparaginyl-tRNA(asn) + 7 L-aspartyl-tRNA(asp) + 5 L-cysteinyl-tRNA(cys) + 5 L-glutaminyl-tRNA(gln) + 10 L-glutamyl-tRNA(glu) + L-histidyl-tRNA(his) + 4 L-isoleucyl-tRNA(ile) + 6 L-leucyl-tRNA(leu) + 12 L-lysyl-tRNA(lys) + 3 L-methionyl-tRNA(met) + 9 L-phenylalanyl-tRNA(phe) + 3 L-prolyl-tRNA(pro) + 7 L-seryl-tRNA(ser) + 4 L-threonyl-tRNA(thr) + L-tryptophanyl-tRNA(trp) + L-tyrosyl-tRNA(tyr) + 11 L-valyl-tRNA(val) → 315 ADP + 415 H+ + 315 Pi + thioredoxin + 8 tRNA(ala) + 3 tRNA(asn) + 7 tRNA(asp) + 5 tRNA(cys) + 5 tRNA(gln) + 10 tRNA(glu) + 5 tRNA(gly) + tRNA(his) + 4 tRNA(ile) + 6 tRNA(leu) + 12 tRNA(lys) + 3 tRNA(met) + 9 tRNA(phe) + 3 tRNA(pro) + 7 tRNA(ser) + 4 tRNA(thr) + tRNA(trp) + tRNA(tyr) + 11 tRNA(val)  (cytosol)
   Evidence: PMID 14702039, 15164053, 16097034, 1874447, 1998498, 2176490, 2785919, 3170595 Closed in the default model.

18. MAR05168
   498 ATP + 10 glycyl-tRNA(gly) + 499 H2O + 11 L-alanyl-tRNA(ala) + 9 L-arginyl-tRNA(arg) + 4 L-asparaginyl-tRNA(asn) + 12 L-aspartyl-tRNA(asp) + 3 L-cysteinyl-tRNA(cys) + 10 L-glutaminyl-tRNA(gln) + 6 L-glutamyl-tRNA(glu) + 3 L-histidyl-tRNA(his) + 9 L-isoleucyl-tRNA(ile) + 15 L-leucyl-tRNA(leu) + 11 L-lysyl-tRNA(lys) + 4 L-methionyl-tRNA(met) + 6 L-phenylalanyl-tRNA(phe) + 12 L-prolyl-tRNA(pro) + 8 L-seryl-tRNA(ser) + 12 L-threonyl-tRNA(thr) + 2 L-tryptophanyl-tRNA(trp) + 2 L-tyrosyl-tRNA(tyr) + 17 L-valyl-tRNA(val) → 498 ADP + 666 H+ + mitothioredoxin + 498 Pi + 11 tRNA(ala) + 9 tRNA(arg) + 4 tRNA(asn) + 12 tRNA(asp) + 3 tRNA(cys) + 10 tRNA(gln) + 6 tRNA(glu) + 10 tRNA(gly) + 3 tRNA(his) + 9 tRNA(ile) + 15 tRNA(leu) + 11 tRNA(lys) + 4 tRNA(met) + 6 tRNA(phe) + 12 tRNA(pro) + 8 tRNA(ser) + 12 tRNA(thr) + 2 tRNA(trp) + 2 tRNA(tyr) + 17 tRNA(val)  (cytosol)
   Evidence: PMID 10591208, 12032145, 12080052, 15461802, 15489334, 16195549 Closed in the default model.

19. MAR05169
   855 ATP + 21 glycyl-tRNA(gly) + 856 H2O + 21 L-alanyl-tRNA(ala) + 20 L-arginyl-tRNA(arg) + 11 L-asparaginyl-tRNA(asn) + 10 L-aspartyl-tRNA(asp) + 5 L-cysteinyl-tRNA(cys) + 17 L-glutaminyl-tRNA(gln) + 22 L-glutamyl-tRNA(glu) + 6 L-histidyl-tRNA(his) + 10 L-isoleucyl-tRNA(ile) + 31 L-leucyl-tRNA(leu) + 19 L-lysyl-tRNA(lys) + 12 L-methionyl-tRNA(met) + 6 L-phenylalanyl-tRNA(phe) + 12 L-prolyl-tRNA(pro) + 20 L-seryl-tRNA(ser) + 12 L-threonyl-tRNA(thr) + 5 L-tryptophanyl-tRNA(trp) + 4 L-tyrosyl-tRNA(tyr) + 21 L-valyl-tRNA(val) → 855 ADP + 1147 H+ + 855 Pi + STAR + 21 tRNA(ala) + 20 tRNA(arg) + 11 tRNA(asn) + 10 tRNA(asp) + 5 tRNA(cys) + 17 tRNA(gln) + 22 tRNA(glu) + 21 tRNA(gly) + 6 tRNA(his) + 10 tRNA(ile) + 31 tRNA(leu) + 19 tRNA(lys) + 12 tRNA(met) + 6 tRNA(phe) + 12 tRNA(pro) + 20 tRNA(ser) + 12 tRNA(thr) + 5 tRNA(trp) + 4 tRNA(tyr) + 21 tRNA(val)  (cytosol) Closed in the default model.

20. MAR05170
   579 ATP + 13 glycyl-tRNA(gly) + 580 H2O + 10 L-alanyl-tRNA(ala) + 4 L-arginyl-tRNA(arg) + 3 L-asparaginyl-tRNA(asn) + 9 L-aspartyl-tRNA(asp) + 8 L-cysteinyl-tRNA(cys) + 4 L-glutaminyl-tRNA(gln) + 11 L-glutamyl-tRNA(glu) + 3 L-histidyl-tRNA(his) + 12 L-isoleucyl-tRNA(ile) + 28 L-leucyl-tRNA(leu) + 11 L-lysyl-tRNA(lys) + 4 L-methionyl-tRNA(met) + 5 L-phenylalanyl-tRNA(phe) + 19 L-prolyl-tRNA(pro) + 20 L-seryl-tRNA(ser) + 10 L-threonyl-tRNA(thr) + 3 L-tryptophanyl-tRNA(trp) + 4 L-tyrosyl-tRNA(tyr) + 12 L-valyl-tRNA(val) → 579 ADP + GM2A + 767 H+ + 579 Pi + 10 tRNA(ala) + 4 tRNA(arg) + 3 tRNA(asn) + 9 tRNA(asp) + 8 tRNA(cys) + 4 tRNA(gln) + 11 tRNA(glu) + 13 tRNA(gly) + 3 tRNA(his) + 12 tRNA(ile) + 28 tRNA(leu) + 11 tRNA(lys) + 4 tRNA(met) + 5 tRNA(phe) + 19 tRNA(pro) + 20 tRNA(ser) + 10 tRNA(thr) + 3 tRNA(trp) + 4 tRNA(tyr) + 12 tRNA(val)  (cytosol) Closed in the default model.

21. MAR05171
   975 ATP + 28 glycyl-tRNA(gly) + 976 H2O + 38 L-alanyl-tRNA(ala) + 23 L-arginyl-tRNA(arg) + 5 L-asparaginyl-tRNA(asn) + 14 L-aspartyl-tRNA(asp) + 6 L-cysteinyl-tRNA(cys) + 7 L-glutaminyl-tRNA(gln) + 15 L-glutamyl-tRNA(glu) + 10 L-histidyl-tRNA(his) + 6 L-isoleucyl-tRNA(ile) + 37 L-leucyl-tRNA(leu) + 14 L-lysyl-tRNA(lys) + 14 L-methionyl-tRNA(met) + 10 L-phenylalanyl-tRNA(phe) + 26 L-prolyl-tRNA(pro) + 25 L-seryl-tRNA(ser) + 10 L-threonyl-tRNA(thr) + 3 L-tryptophanyl-tRNA(trp) + 14 L-tyrosyl-tRNA(tyr) + 20 L-valyl-tRNA(val) → 975 ADP + apocytochrome-C + 1308 H+ + 975 Pi + 38 tRNA(ala) + 23 tRNA(arg) + 5 tRNA(asn) + 14 tRNA(asp) + 6 tRNA(cys) + 7 tRNA(gln) + 15 tRNA(glu) + 28 tRNA(gly) + 10 tRNA(his) + 6 tRNA(ile) + 37 tRNA(leu) + 14 tRNA(lys) + 14 tRNA(met) + 10 tRNA(phe) + 26 tRNA(pro) + 25 tRNA(ser) + 10 tRNA(thr) + 3 tRNA(trp) + 14 tRNA(tyr) + 20 tRNA(val)  (cytosol) Closed in the default model.

22. MAR05172
   1050 ATP + 18 glycyl-tRNA(gly) + 1051 H2O + 22 L-alanyl-tRNA(ala) + 12 L-arginyl-tRNA(arg) + 12 L-asparaginyl-tRNA(asn) + 26 L-aspartyl-tRNA(asp) + 6 L-cysteinyl-tRNA(cys) + 14 L-glutaminyl-tRNA(gln) + 15 L-glutamyl-tRNA(glu) + 9 L-histidyl-tRNA(his) + 12 L-isoleucyl-tRNA(ile) + 39 L-leucyl-tRNA(leu) + 18 L-lysyl-tRNA(lys) + 8 L-methionyl-tRNA(met) + 20 L-phenylalanyl-tRNA(phe) + 15 L-prolyl-tRNA(pro) + 31 L-seryl-tRNA(ser) + 25 L-threonyl-tRNA(thr) + 7 L-tryptophanyl-tRNA(trp) + 13 L-tyrosyl-tRNA(tyr) + 28 L-valyl-tRNA(val) → 1050 ADP + glycogenin + 1389 H+ + 1050 Pi + 22 tRNA(ala) + 12 tRNA(arg) + 12 tRNA(asn) + 26 tRNA(asp) + 6 tRNA(cys) + 14 tRNA(gln) + 15 tRNA(glu) + 18 tRNA(gly) + 9 tRNA(his) + 12 tRNA(ile) + 39 tRNA(leu) + 18 tRNA(lys) + 8 tRNA(met) + 20 tRNA(phe) + 15 tRNA(pro) + 31 tRNA(ser) + 25 tRNA(thr) + 7 tRNA(trp) + 13 tRNA(tyr) + 28 tRNA(val)  (cytosol)
   Evidence: PMID 10395894, 10721716, 15489334, 8602861, 8661012 Closed in the default model.

23. MAR05174
   1425 ATP + 32 glycyl-tRNA(gly) + 1426 H2O + 34 L-alanyl-tRNA(ala) + 22 L-arginyl-tRNA(arg) + 20 L-asparaginyl-tRNA(asn) + 22 L-aspartyl-tRNA(asp) + 10 L-cysteinyl-tRNA(cys) + 13 L-glutaminyl-tRNA(gln) + 31 L-glutamyl-tRNA(glu) + 16 L-histidyl-tRNA(his) + 25 L-isoleucyl-tRNA(ile) + 38 L-leucyl-tRNA(leu) + 35 L-lysyl-tRNA(lys) + 7 L-methionyl-tRNA(met) + 21 L-phenylalanyl-tRNA(phe) + 20 L-prolyl-tRNA(pro) + 43 L-seryl-tRNA(ser) + 25 L-threonyl-tRNA(thr) + 9 L-tryptophanyl-tRNA(trp) + 17 L-tyrosyl-tRNA(tyr) + 35 L-valyl-tRNA(val) → 1425 ADP + 1904 H+ + LPL + 1425 Pi + 34 tRNA(ala) + 22 tRNA(arg) + 20 tRNA(asn) + 22 tRNA(asp) + 10 tRNA(cys) + 13 tRNA(gln) + 31 tRNA(glu) + 32 tRNA(gly) + 16 tRNA(his) + 25 tRNA(ile) + 38 tRNA(leu) + 35 tRNA(lys) + 7 tRNA(met) + 21 tRNA(phe) + 20 tRNA(pro) + 43 tRNA(ser) + 25 tRNA(thr) + 9 tRNA(trp) + 17 tRNA(tyr) + 35 tRNA(val)  (cytosol) Closed in the default model.

24. PROTEIN_BS
   0.6 alanine + 0.377 arginine + 0.2881 asparagine + 0.359 aspartate + 0.145 cysteine + 0.386 glutamate + 0.322 glutamine + 0.538 glycine + 0.143 histidine + 0.324 isoleucine + 0.564 leucine + 0.57 lysine + 0.138 methionine + 0.219 phenylalanine + 0.313 proline + 0.43 serine + 0.386 threonine + 0.044 tryptophan + 0.182 tyrosine + 0.416 valine → [protein]  (cytosol)